Streptomycin biosynthesis - Novosphingobium sp. EMRT-2
KEGG pathway nor00521
Organism: Novosphingobium sp. EMRT-2 (Prokaryotes > Bacteria > Alphaproteobacteria > Novosphingobium)
Derived from the reference map by orthology, which does not show that the pathway is active here.
Class: Metabolism > Biosynthesis of other secondary metabolites

Reactions
dTDP-4-dehydro-beta-L-rhamnose => dTDP-L-rhamnose. dTDP-L-rhamnose + NADP+ <=> dTDP-4-dehydro-beta-L-rhamnose + NADPH + H+ (R02777, EC 1.1.1.133). Catalysed by dTDP-4-dehydrorhamnose reductase: FA702_17845, FA702_18270.
D-Glucose 1-phosphate <=> D-Glucose 6-phosphate (R08639, EC 5.4.2.2). Catalysed by phosphoglucomutase: FA702_13635.
D-Glucose 6-phosphate <=> 1D-myo-Inositol 3-phosphate (R07324, EC 5.5.1.4). Catalysed by myo-inositol-1-phosphate synthase: FA702_11450.
1D-myo-Inositol 3-phosphate => myo-Inositol. 1D-myo-Inositol 3-phosphate + H2O <=> myo-Inositol + Orthophosphate (R01187, EC 3.1.3.25). Catalysed by myo-inositol-1(or 4)-monophosphatase: FA702_01975, FA702_12300.
D-Glucose => D-Glucose 6-phosphate. ATP + D-Glucose <=> ADP + D-Glucose 6-phosphate (R00299, EC 2.7.1.2). Catalysed by glucokinase: FA702_02360.
